Biotin metabolism in Oleispira antarctica RB-8
Subsystem of KBase model GCF_000967895.1, a genome-scale metabolic model of Oleispira antarctica RB-8. It holds 3 reactions and 3 genes.
The model file names no subsystems; reactions are grouped by the subsystem or pathway that their identifiers have in BiGG, VMH, KEGG or MetaCyc, so a group may be only a fragment of its pathway.

1. 6-Carboxyhexanoyl-CoA:L-alanine C-carboxyhexanoyltransferase (decarboxylating) (rxn02297_c0), EC 2.3.1.47
   L-Alanine + H+ + Pimeloyl-CoA -> CoA + CO2 + 8-Amino-7-oxononanoate  (cytosol)
   Genes: OLEAN_RS06540

2. S-Adenosyl-L-methionine:8-amino-7-oxononanoate aminotransferase (rxn02312_c0), EC 2.6.1.62
   S-Adenosyl-L-methionine + 8-Amino-7-oxononanoate <-> 7-8-Diaminononanoate + S-Adenosyl-4-methylthio-2-oxobutanoate  (cytosol)
   Genes: OLEAN_RS06545

3. 7,8-Diaminononanoate:carbon-dioxide cyclo-ligase (rxn02277_c0), EC 6.3.3.3
   ATP + CO2 + 7-8-Diaminononanoate -> ADP + Phosphate + 3 H+ + Dethiobiotin  (cytosol)
   Genes: OLEAN_RS06525